One subsystem of iGC535_Benzene (cristalzucsd/Nitrosomonaseuropaea), a genome-scale metabolic model of an organism or community that the file does not name: 6 reactions and 9 genes.
The model file names no subsystems; reactions are grouped by the subsystem or pathway that their identifiers have in BiGG, VMH, KEGG or MetaCyc, so a group may be only a fragment of its pathway.

1. Phosphoglycerate dehydrogenase, EC 1.1.1.95
   3-Phospho-D-glycerate + NAD+ => 3-Phosphohydroxypyruvate + H+ + NADH  (cytosol)
   Genes: ALW85_RS01765 or ALW85_RS08790

2. Phosphoserine transaminase, EC 2.6.1.52
   3-Phosphohydroxypyruvate + L-Glutamate => 2-Oxoglutarate + O-Phospho-L-serine  (cytosol)
   Genes: ALW85_RS01760

3. Phosphoserine phosphatase (L-serine), EC 3.1.3.3
   H2O + O-Phospho-L-serine => Phosphate + L-Serine  (cytosol)
   Genes: ALW85_RS02320 or ALW85_RS00535

4. Glycine hydroxymethyltransferase, reversible, EC 2.1.2.1
   L-Serine + 5,6,7,8-Tetrahydrofolate <=> Glycine + H2O + 5,10-Methylenetetrahydrofolate  (cytosol)
   Genes: ALW85_RS07500

5. L-serine deaminase, EC 4.3.1.15, 4.3.1.17, 4.3.1.19
   L-Serine => Ammonium + Pyruvate  (cytosol)
   Genes: ALW85_RS02015 or ALW85_RS03660

6. Alanine glyoxylate aminotransferase  irreversible, EC 2.6.1.44
   L-Alanine + Glyoxylate => Glycine + Pyruvate  (cytosol)
   Genes: ALW85_RS00190

Genes: ALW85_RS07500, ALW85_RS01765, ALW85_RS08790, ALW85_RS01760, ALW85_RS02320, ALW85_RS00535, ALW85_RS02015, ALW85_RS03660, ALW85_RS00190

Subsystem: Glycine and Serine Metabolism